Alternate Carbon and Nitrogen source, D Amino acids Metabolism in an organism or community that the file does not name
Subsystem of SRR9220433.asm1 (Gibbons-Lab/2021_microbiome_course_data), a genome-scale metabolic model of an organism or community that the file does not name. It holds 9 reactions and 2 genes.
The model file names no subsystems; reactions are grouped by the subsystem or pathway that their identifiers have in BiGG, VMH, KEGG or MetaCyc, so a group may be only a fragment of its pathway.

reaction | equation | compartment | EC | gene rule | PMID
DAAD12: D Amino acid dehydrogenase  val D | FAD + H2O + D Valine + 2 H+ => 3-Methyl-2-oxobutanoate + FADH2 + Ammonium | cytosol | - | k141_25_17 | -
DAAD2: D Amino acid dehydrogenase  arg D | D-Arginine + FAD + H2O => 2-Oxoarginine + FADH2 + Ammonium | cytosol | - | k141_25_17 | -
DAAD5: D Amino acid dehydrogenase  orn D | FAD + H2O + D-Ornithine => 5-Amino-2-oxopentanoate + FADH2 + Ammonium | cytosol | - | k141_25_17 | -
DAAD7: D Amino acid dehydrogenase  pro D | FAD + D-Proline => 1-Pyrroline-2-carboxylate + FADH2 | cytosol | - | k141_25_17 | -
1P2CBXLR: Delta1 piperideine 2 carboxylate reductase | 1-Pyrroline-2-carboxylate + 2 H+ + NADPH => NADP+ + L-Proline | cytosol | - | - | -
DAAD8: D Amino acid dehydrogenase  ser D | FAD + H2O + D-Serine => FADH2 + Hydroxypyruvate + Ammonium | cytosol | - | k141_25_17 | -
DLCYSR: Cysteine racemase | L-Cysteine <=> D-Cysteine | cytosol | - | k141_66_113 | -
DLMETR: Methionine racemase | L-Methionine <=> D-Methionine | cytosol | - | k141_66_113 | -
DAAD4: D Amino acid dehydrogenase  D met | FAD + H2O + D-Methionine => 2-keto-4-methylthiobutyrate + FADH2 + Ammonium | cytosol | - | k141_25_17 | -